One subsystem of MD1 (SystemsBioinformatics/pub-data), a genome-scale metabolic model of Lactiplantibacillus plantarum WCFS1: 457 reactions and 408 genes (part 3 of 3).

- Alpha-D-Ribose 5-phosphate + ATP <=> 5-Phospho-alpha-D-ribose 1-diphosphate + H+ + AMP in the cytosol. Phosphoribosylpyrophosphate synthetase (EC 2.7.6.1), encoded by lp_0471. MetaNetX MNXR103215.
- Guanine + 5-Phospho-alpha-D-ribose 1-diphosphate => Diphosphate + GMP in the cytosol. Guanine phosphoribosyltransferase (EC 2.4.2.22, 2.4.2.7, 2.4.2.8), encoded by lp_0546. Rhea 25424, 25425; KEGG R01229; MetaNetX MNXR100409.
- 5-Phospho-alpha-D-ribose 1-diphosphate + H+ + Nicotinate => Diphosphate + Nicotinate D-ribonucleotide in the cytosol. NAPRTase (rev) (EC 2.4.2.11), encoded by lp_0565. Rhea 13393, 13394; MetaNetX MNXR101910.
- Nicotinate D-ribonucleotide + H+ + ATP => Diphosphate + Deamino-NAD+ in the cytosol. Nicotinate-nucleotide adenylyltransferase (EC 2.7.7.1, 2.7.7.18), encoded by lp_1530. Rhea 22860, 22861; KEGG R03005; MetaNetX MNXR101978.
- Deamino-NAD+ + Ammonium + ATP => Diphosphate + H+ + NAD+ + AMP in the cytosol. NAD synthase (nh3) (EC 6.3.1.5, 6.3.5.1), encoded by lp_0566. Rhea 21188, 21189; KEGG R00189; MetaNetX MNXR101897.
- 5-Phospho-alpha-D-ribose 1-diphosphate + Hypoxanthine => Diphosphate + IMP in the cytosol. Hypoxanthine phosphoribosyltransferase (Hypoxanthine) (EC 2.4.2.8), encoded by lp_0546. Rhea 17973, 17974; KEGG R01132; MetaNetX MNXR100752.
- 5-Phospho-alpha-D-ribose 1-diphosphate + ATP => Diphosphate + 1-(5-Phosphoribosyl)-ATP in the cytosol. ATP phosphoribosyltransferase (EC 2.4.2.17), encoded by lp_2560. Rhea 18473, 18474; KEGG R01071; MetaNetX MNXR96132.
- H+ [extracellular space] + Guanine [extracellular space] => Guanine [cytosol] + H+ [cytosol]. Guanine reversible transport via proton symport, encoded by lp_2712. MetaNetX MNXR100466.
- 2-Dehydropantoate + NADPH + H+ <=> (R)-Pantoate + NADP+ in the cytosol. 2-dehydropantoate 2-reductase (EC 1.1.1.169), encoded by lp_2788. Rhea 16233, 16234; KEGG R02472; MetaNetX MNXR97779.
- R Mevalonate + ATP => ADP + H+ + R 5 Phosphomevalonate in the cytosol. Mevalonate kinase  atp (EC 2.7.1.36), encoded by lp_1735. Rhea 17065, 17066; KEGG R02245; MetaNetX MNXR101495.
- Uridine + ITP => H+ + UMP + IDP in the cytosol. Uridine kinase (ITP:Uridine) (EC 2.7.1.48), encoded by lp_1562. KEGG R00970; MetaNetX MNXR105164.
- Ammonium [extracellular space] <=> Ammonium [cytosol]. Ammonia reversible transport, encoded by lp_0349. Rhea 28747, 28748; MetaNetX MNXR101950.
- ATP + Undecaprenol => ADP + H+ + Undecaprenyl phosphate in the cytosol. Undecaprenol kinase (reversible), encoded by lp_3407. Rhea 23752, 23753; MetaNetX MNXR105044.
- H2O + Acyl carrier protein => H+ + Apoprotein + Pantetheine 4'-phosphate in the cytosol. Acyl carrier protein phosphodiesterase, encoded by lp_0955.
- Apoprotein + CoA => Acyl carrier Protein + Adenosine 3',5'-bisphosphate + H+ in the cytosol. Acyl carrier protein synthase, encoded by lp_1672 and lp_0522.
- H+ + ATP + Pantetheine 4'-phosphate <=> Diphosphate + Dephospho-CoA in the cytosol. Pantetheine-phosphate adenylyltransferase (EC 2.7.7.3), encoded by lp_2133. Rhea 19801, 19802; KEGG R03035; MetaNetX MNXR95892.
- ATP + Dephospho-CoA => ADP + H+ + CoA in the cytosol. Dephospho-CoA kinase (EC 2.7.1.24), encoded by lp_1510. Rhea 18245, 18246; KEGG R00130; MetaNetX MNXR97762.
- L-Arginine [extracellular space] + H2O [cytosol] + ATP [cytosol] => Phosphate [cytosol] + ADP [cytosol] + H+ [cytosol] + L-Arginine [cytosol]. L-arginine transport via ABC system (EC 3.6.3.21), encoded by lp_3210 and lp_2110 and lp_3209. Rhea 29879, 29880; MetaNetX MNXR95952.
- R 5 Diphosphomevalonate + ATP => CO2 + Isopentenyl diphosphate + Phosphate + ADP in the cytosol. Diphosphomevalonate decarboxylase (EC 4.1.1.33), encoded by lp_1734. Rhea 23732, 23733; KEGG R01121; MetaNetX MNXR97776.
- Isopentenyl diphosphate + Dimethylallyl diphosphate => Diphosphate + Geranyl diphosphate in the cytosol. Dimethylallyltranstransferase (EC 2.5.1.1), encoded by lp_1602. Rhea 22408, 22409; KEGG R01658; MetaNetX MNXR97512.
- Geranyl diphosphate + Isopentenyl diphosphate => Diphosphate + Farnesyl diphosphate in the cytosol. Geranyltranstransferase (EC 2.5.1.10), encoded by lp_1602. Rhea 19361, 19362; KEGG R02003; MetaNetX MNXR99634.
- Farnesyl diphosphate + 8 Isopentenyl diphosphate => 8 Diphosphate + Undecaprenyl diphosphate in the cytosol. Undecaprenyl diphosphate synthase (EC 2.5.1.-, 2.5.1.31), encoded by lp_2051 and lp_1066. MetaNetX MNXR105043.
- Isopentenyl diphosphate <=> Dimethylallyl diphosphate in the cytosol. Isopentenyl-diphosphate D-isomerase (EC 5.3.3.2), encoded by lp_1732. Rhea 23284, 23285; KEGG R01123; MetaNetX MNXR100796.
- L-Homoserine + ATP => ADP + H+ + O-Phospho-L-homoserine in the cytosol. Homoserine kinase (EC 2.7.1.39), encoded by lp_0572. Rhea 13985, 13986; KEGG R01771; MetaNetX MNXR100737.
- H2O + O-Phospho-L-homoserine => L-Threonine + Phosphate in the cytosol. Threonine synthase (EC 4.2.3.1), encoded by lp_2758. Rhea 10840, 10841; KEGG R01466; MetaNetX MNXR104846.
- L-Threonine + TRNA(Thr) + ATP => Diphosphate + L-Threonyl-tRNA(Thr) + H+ + AMP in the cytosol. Threonyl tRNA synthetase, encoded by lp_1514.
- N2-Acetyl-L-ornithine + H2O => L Ornithine + Acetate in the cytosol. Acetylornithine deacetylase (EC 3.5.1.14, 3.5.1.16), encoded by lp_1923. Rhea 15941, 15942; KEGG R00669; MetaNetX MNXR95377.
- ATP + GDP <=> ADP + GTP in the cytosol. Nucleoside-diphosphate kinase (ATP:GDP) (EC 2.7.4.6), encoded by lp_1897. Rhea 27686, 27687; KEGG R00330; MetaNetX MNXR96119.
- L-Homoserine + Succinyl-CoA => O-Succinyl-L-homoserine + CoA in the cytosol. Homoserine O-succinyltransferase (EC 2.3.1.46), encoded by lp_2537. Rhea 22008, 22009; KEGG R01777; MetaNetX MNXR100741.
- L-Glutamine [extracellular space] + H2O [cytosol] + ATP [cytosol] => Phosphate [cytosol] + L-Glutamine [cytosol] + ADP [cytosol] + H+ [cytosol]. L-glutamine transport via ABC system (EC 3.6.3.21), encoded by lp_0802 and lp_0803. Rhea 29895, 29896; MetaNetX MNXR100258.
- 2 NADP+ + R Mevalonate + CoA <=> 2 NADPH + Hydroxymethylglutaryl CoA + 2 H+ in the cytosol. Hydroxymethylglutaryl CoA reductase (EC 1.1.1.34), encoded by lp_0447. MetaNetX MNXR100659.
- H2O + 5-Methylthioadenosine => Adenine + 5-Methylthio-D-ribose in the cytosol. Methylthioadenosine nucleosidase (EC 3.2.2.16, 3.2.2.9), encoded by lp_2181. Rhea 13617, 13618; KEGG R01401; MetaNetX MNXR101744.
- 3-Hydroxy-2-methylpropanoate + NAD+ => 2-Methyl-3-oxopropanoate + H+ + NADH in the cytosol. 3 hydroxyisobutyrate dehydrogenase, encoded by lp_2548. MetaNetX MNXR100632.
- NMN [extracellular space] => NMN [cytosol]. NMN permease, encoded by lp_0559. Rhea 28482, 28483; MetaNetX MNXR101972.
- H+ + ATP + NMN => Diphosphate + NAD+ in the cytosol. Nicotinamide-nucleotide adenylyltransferase (EC 2.7.7.1, 2.7.7.18), encoded by lp_1530. Rhea 21360, 21361; KEGG R00137; MetaNetX MNXR95841.
- ATP + NAD+ => ADP + H+ + NADP+ in the cytosol. NAD kinase (EC 2.7.1.23), encoded by lp_2222. Rhea 18629, 18630; KEGG R00104; MetaNetX MNXR101882.
- ATP + Cytidine => ADP + H+ + CMP in the cytosol. ATP:cytidine 5'-phosphotransferase (EC 2.7.1.213, 2.7.1.48), encoded by lp_1562. Rhea 24674, 24675; KEGG R00513; MetaNetX MNXR97041.
- Cytidine + GTP => GDP + H+ + CMP in the cytosol. Cytidine kinase (GTP) (EC 2.7.1.213, 2.7.1.48), encoded by lp_1562. Rhea 28162, 28163; KEGG R00517; MetaNetX MNXR97042.
- ATP + Deoxyguanosine => ADP + DGMP + H+ in the cytosol. Deoxyguanosine kinase (EC 2.7.1.113, 2.7.1.145, 2.7.1.74), encoded by lp_1011. Rhea 19201, 19202; KEGG R01967; MetaNetX MNXR97323.
- Thymidine + ATP => ADP + H+ + DTMP in the cytosol. Thymidine kinase (ATP:thymidine) (EC 2.7.1.145, 2.7.1.21), encoded by lp_2379. Rhea 19129, 19130; KEGG R01567; MetaNetX MNXR104885.
- Uridine + GTP => H+ + UMP + GDP in the cytosol. Uridine kinase (GTP:Uridine) (EC 2.7.1.48), encoded by lp_1562. Rhea 27650, 27651; KEGG R00968; MetaNetX MNXR105163.
- Uridine + ATP => ADP + H+ + UMP in the cytosol. Uridine kinase  ATPUridine (EC 2.7.1.213, 2.7.1.48), encoded by lp_1562. Rhea 16825, 16826; KEGG R00964; MetaNetX MNXR105162.
- H2O [cytosol] + ATP [cytosol] + Iron (Fe3+) [extracellular space] => Phosphate [cytosol] + H+ [cytosol] + ADP [cytosol] + Iron (Fe3+) [cytosol]. Iron (III) transport via ABC system (EC 3.6.3.30), encoded by lp_3104 and lp_3105 and lp_3106 and lp_3103. Rhea 12332, 12333; MetaNetX MNXR99525.
- H+ + Orotidine 5'-phosphate => CO2 + UMP in the cytosol. Orotidine-5'-phosphate decarboxylase (EC 4.1.1.23), encoded by lp_2698. Rhea 11596, 11597; KEGG R00965; MetaNetX MNXR102190.
- L-Glutamate [extracellular space] + H2O [cytosol] + ATP [cytosol] => L-Glutamate [cytosol] + Phosphate [cytosol] + ADP [cytosol] + H+ [cytosol]. L-glutamate transport via ABC system (EC 3.6.3.21), encoded by lp_3210 and lp_2110. Rhea 29035, 29036; MetaNetX MNXR100299.
- H2O + 1D-myo-Inositol 1-phosphate => Myo-Inositol + Phosphate in the cytosol. Myo-inositol 1-phosphatase (EC 3.1.3.25), encoded by lp_2147. Rhea 27670, 27671; KEGG R01185; MetaNetX MNXR101570.
- Deoxyribose + ATP => 2-Deoxy-D-ribose 5-phosphate + H+ + ADP in the cytosol. Deoxyribokinase (EC 2.7.1.15), encoded by lp_0500. KEGG R02750; MetaNetX MNXR97781.
- 2-Deoxy-D-ribose 5-phosphate => Acetaldehyde + Glyceraldehyde 3-phosphate in the cytosol. Deoxyribose-phosphate aldolase (EC 4.1.2.4), encoded by lp_0497. Rhea 12821, 12822; KEGG R01066; MetaNetX MNXR97787.
- ATP + AMP <=> 2 ADP in the cytosol. Adenylate kinase (EC 2.7.4.3), encoded by lp_1058. Rhea 12973, 12974; KEGG R00127; MetaNetX MNXR95450.
- AMP + Inorganic triphosphate <=> Diphosphate + ADP in the cytosol. Adenylate kinase (Inorganic triphosphate) (EC 2.7.4.3), encoded by lp_1058. MetaNetX MNXR95451.
- D-Ribose [extracellular space] + H2O [cytosol] + ATP [cytosol] => D-Ribose [cytosol] + Phosphate [cytosol] + ADP [cytosol] + H+ [cytosol]. D-ribose transport via ABC system (EC 3.6.3.17), encoded by lp_3661. Rhea 29903, 29904; MetaNetX MNXR104034.
- ATP + D-Ribose => Alpha-D-Ribose 5-phosphate + ADP + H+ in the cytosol. Ribokinase (EC 2.7.1.15), encoded by lp_0500. MetaNetX MNXR103431.
- H2O + Arbutin 6-phosphate => D-Glucose 6-phosphate + Hydroquinone in the cytosol. Arbutin 6-phosphate glucohydrolase (EC 3.2.1.86), encoded by lp_2777. MetaNetX MNXR95165.
- 4-Methyl-5-(2-hydroxyethyl)-thiazole + ATP => ADP + H+ + 4-Methyl-5-(2-phosphoethyl)-thiazole in the cytosol. Hydroxyethylthiazole kinase (EC 2.7.1.50), encoded by lp_0113. Rhea 24212, 24213; KEGG R04448; MetaNetX MNXR100611.
- Manganese [extracellular space] + H2O [cytosol] + ATP [cytosol] => Manganese [cytosol] + Phosphate [cytosol] + ADP [cytosol] + H+ [cytosol]. Manganese transport via ABC system (EC 3.6.3.35), encoded by lp_1097 and lp_1095 and lp_1096. Rhea 17365, 17366; MetaNetX MNXR101680.
- Dihydroneopterin => Glycolaldehyde + 2 Amino 4 hydroxy 6 hydroxymethyl 7 8 dihydropteridine in the cytosol. Dihydroneopterin aldolase, encoded by lp_3299. MetaNetX MNXR97414.
- 2 Amino 4 hydroxy 6 hydroxymethyl 7 8 dihydropteridine + ATP => 2 Amino 4 hydroxy 6 hydroxymethyl 7 8 dihydropteridine diphosphate + H+ + AMP in the cytosol. 2-amino-4-hydroxy-6-hydroxymethyldihydropteridine diphosphokinase, encoded by lp_3297. MetaNetX MNXR100693.
- 2 Amino 4 hydroxy 6 hydroxymethyl 7 8 dihydropteridine diphosphate + 4-Aminobenzoate => Diphosphate + Dihydropteroate in the cytosol. Dihydropteroate synthase (EC 2.5.1.15), encoded by lp_3294. Rhea 19949, 19950; KEGG R03067; MetaNetX MNXR97439.
- H+ [extracellular space] + Hypoxanthine [extracellular space] => H+ [cytosol] + Hypoxanthine [cytosol]. Hypoxanthine reversible transport via proton symport, encoded by lp_2712. MetaNetX MNXR100748.
- D-Glycerate 2-phosphate <=> 3-Phospho-D-glycerate in the cytosol. Phosphoglycerate mutase (EC 5.4.2.1, 5.4.2.11, 5.4.2.12), encoded by lp_2170 or lp_0900 or lp_3170. Rhea 15901, 15902; KEGG R01518; MetaNetX MNXR102547.
- NAD+ + 3-Phospho-D-glycerate => 3-Phosphohydroxypyruvate + H+ + NADH in the cytosol. Phosphoglycerate dehydrogenase (EC 1.1.1.95), encoded by lp_0203 or lp_2790. Rhea 12641, 12642; KEGG R01513; MetaNetX MNXR102527.
- H2O + Nicotinamide <=> Nicotinate + Ammonium in the cytosol. Nicotinamidase (EC 3.5.1.19), encoded by lp_2612. Rhea 14545, 14546; KEGG R01268; MetaNetX MNXR101977.
- H2O [cytosol] + Putrescine [extracellular space] + ATP [cytosol] => ADP [cytosol] + Phosphate [cytosol] + H+ [cytosol] + Putrescine [cytosol]. Putrescine transport via ABC system (EC 3.6.3.31), encoded by lp_0316 and lp_0318 and lp_0317 and lp_0315. Rhea 29995, 29996; MetaNetX MNXR103338.
- L-Alanine [extracellular space] + H+ [extracellular space] <=> H+ [cytosol] + L-Alanine [cytosol]. L alanine reversible transport via proton symport, encoded by lp_3339. Rhea 29443, 29444; MetaNetX MNXR95704.
- L-Alanine <=> D-Alanine in the cytosol. Alanine racemase (EC 5.1.1.1), encoded by lp_0523. Rhea 20249, 20250; KEGG R00401; MetaNetX MNXR95693.
- 0.01 Lipoteichoic acid n16 Lactis specific + 6 ATP + 6 D-Alanine => 6 Phosphate + 6 ADP + 0.01 Lipoteichoic acid n16 with 038 ala substitutions in the cytosol. D Alanine lipoteichoic acid ligase, encoded by lp_1406 and lp_2016 and lp_2018 and lp_2019.
- D-Alanine [extracellular space] + H+ [extracellular space] <=> H+ [cytosol] + D-Alanine [cytosol]. D-alanine transport via proton symport, encoded by lp_3339. Rhea 28903, 28904; MetaNetX MNXR97135.
- ATP + 2 D-Alanine <=> Phosphate + D-Alanyl-D-alanine + ADP + H+ in the cytosol. D-alanine-D-alanine ligase (reversible) (EC 6.3.2.4), encoded by lp_2345. Rhea 11224, 11225; KEGG R01150; MetaNetX MNXR95678.
- L-Alanine + TRNA(Ala) + ATP => Diphosphate + L-Alanyl-tRNA(Ala) + H+ + AMP in the cytosol. Alanyl tRNA synthetase, encoded by lp_2277.
- N-Acetyl-D-mannosamine 6-phosphate => N-Acetyl-D-glucosamine 6-phosphate in the cytosol. N-acetylmannosamine 6-phosphate epimerase (EC 5.1.3.9), encoded by lp_3571. Rhea 25257, 25258; KEGG R02087; MetaNetX MNXR95804.
- H2O + N-Acetyl-D-glucosamine 6-phosphate => Acetate + D-Glucosamine 6-phosphate in the cytosol. N-acetylglucosamine-6-phosphate deacetylase (EC 3.5.1.25), encoded by lp_0562. Rhea 22936, 22937; KEGG R02059; MetaNetX MNXR95528.
- D-Tagatose 6-phosphate + ATP => D-Tagatose 1,6-biphosphate + ADP + H+ in the cytosol. Phosphofructokinase (EC 2.7.1.11, 2.7.1.144, 2.7.1.56), encoded by lp_2096. Rhea 12420, 12421; KEGG R03236; MetaNetX MNXR102509.
- ITP + Cytidine => IDP + H+ + CMP in the cytosol. ITP:cytidine 5'-phosphotransferase (EC 2.7.1.48), encoded by lp_1562. KEGG R00962; MetaNetX MNXR100885.
- H+ [extracellular space] + D-Galactose [extracellular space] => D-Galactose [cytosol] + H+ [cytosol]. D galactose transport in via proton symport, encoded by lp_3486. Rhea 29019, 29020; MetaNetX MNXR100026.
- D-Galactose <=> Alpha D galactose in the cytosol. Aldose 1 epimerase, encoded by lp_0826.
- Alpha D galactose + ATP => Alpha-D-Galactose 1-phosphate + H+ + ADP in the cytosol. Galactokinase, encoded by lp_3482.
- Alpha-D-Galactose 1-phosphate + UTP + H+ <=> UDPgalactose + Diphosphate in the cytosol. Galactose 1 phosphate uridylyltransferase (EC 2.7.7.10, 2.7.7.64), encoded by lp_3480. Rhea 14209, 14210; KEGG R00502; MetaNetX MNXR100014.
- UDPglucose <=> UDPgalactose in the cytosol. UDPglucose 4-epimerase (EC 5.1.3.2), encoded by lp_3481. Rhea 22168, 22169; KEGG R00291; MetaNetX MNXR105057.
- UDPgalactose => UDP-D-galacto-1,4-furanose in the cytosol. UDPgalactopyranose mutase (EC 5.4.99.9), encoded by lp_1176. Rhea 24132, 24133; KEGG R00505; MetaNetX MNXR105058.
- H2O [cytosol] + ATP [cytosol] + Glycine betaine [extracellular space] => ADP [cytosol] + Phosphate [cytosol] + Glycine betaine [cytosol] + H+ [cytosol]. Glycine betaine transport via ABC system, encoded by lp_1607 or (lp_0368 and lp_0367). Rhea 32783, 32784; MetaNetX MNXR100314.
- Fe2+ [extracellular space] + H2O [cytosol] + ATP [cytosol] => Phosphate [cytosol] + Fe2+ [cytosol] + ADP [cytosol] + H+ [cytosol]. Iron (II) transport via ABC system, encoded by lp_1466. MetaNetX MNXR99504.
- Deoxyuridine + ATP => DUMP + H+ + ADP in the cytosol. Deoxyuridine kinase (ATP:Deoxyuridine) (EC 2.7.1.145, 2.7.1.21), encoded by lp_2379. Rhea 28206, 28207; KEGG R02099; MetaNetX MNXR97817.
- L-Histidinol + H2O + 2 NAD+ => L-Histidine + 3 H+ + 2 NADH in the cytosol. Histidinol dehydrogenase (EC 1.1.1.23), encoded by lp_2559. Rhea 20641, 20642; KEGG R01158; MetaNetX MNXR100587.
- L-Histidine + TRNA(His) + ATP => Diphosphate + L-Histidyl-tRNA(His) + H+ + AMP in the cytosol. Histidyl tRNA synthetase, encoded by lp_1981 or lp_2561.
- 1-(5-Phosphoribosyl)-5-[(5-phosphoribosylamino)methylideneamino]imidazole-4-carboxamide <=> 5-[(5-phospho-1-deoxyribulos-1-ylamino)methylideneamino]-1-(5-phosphoribosyl)imidazole-4-carboxamide in the cytosol. 1-(5-phosphoribosyl)-5-[(5-phosphoribosylamino)methylideneamino)imidazole-4-carboxamide isomerase (EC 5.3.1.16), encoded by lp_2556. Rhea 15469, 15470; KEGG R04640; MetaNetX MNXR103169.
- ATP + Deoxycytidine <=> ADP + H+ + DCMP in the cytosol. Deoxycytidine kinase (EC 2.7.1.145, 2.7.1.213, 2.7.1.74), encoded by lp_1562. Rhea 46040, 46041; KEGG R01666; MetaNetX MNXR95433.
- H2O + DCMP => DUMP + Ammonia in the cytosol. DCMP deaminase, encoded by lp_2130.
- 4-Carboxymuconolactone => 5-Oxo-4,5-dihydrofuran-2-acetate + CO2 + H+ in the cytosol. 4 carboxymuconolactone decarboxylase (EC 4.1.1.44), encoded by lp_2852. KEGG R03470; MetaNetX MNXR94999.
- ATP + Deoxyadenosine => ADP + DAMP + H+ in the cytosol. Deoxyadenosine kinase (EC 2.7.1.145, 2.7.1.74, 2.7.1.76), encoded by lp_1011. Rhea 23452, 23453; KEGG R02089; MetaNetX MNXR97079.
- Choline [extracellular space] + H2O [cytosol] + ATP [cytosol] => Phosphate [cytosol] + Choline [cytosol] + ADP [cytosol] + H+ [cytosol]. Choline transport via ABC system, encoded by lp_0368 and lp_0367. Rhea 38715, 38716; MetaNetX MNXR96691.
- 2 Aminoethyl phosphonate [extracellular space] + H2O [cytosol] + ATP [cytosol] => Phosphate [cytosol] + ADP [cytosol] + H+ [cytosol] + 2 Aminoethyl phosphonate [cytosol]. 2 Aminoethyl phosphonate AEP transport via ABC system, encoded by (lp_0713 and lp_0714) or lp_0714.
- H2O [cytosol] + Maltose [extracellular space] + ATP [cytosol] => Phosphate [cytosol] + ADP [cytosol] + H+ [cytosol] + Maltose [cytosol]. Maltose transport via ABC system (EC 3.6.3.19), encoded by lp_0175 and lp_0176 and lp_0177. Rhea 22132, 22133; MetaNetX MNXR101362.
- Deoxyinosine + ATP => ADP + DIMP in the cytosol. Deoxyinosine kinase, encoded by lp_1011. MetaNetX MNXR97464.
- L-Homoserine + NADP+ <=> NADPH + H+ + L-Aspartate 4-semialdehyde in the cytosol. Homoserine dehydrogenase (NADPH) (EC 1.1.1.3), encoded by lp_0571. Rhea 15761, 15762; KEGG R01775; MetaNetX MNXR100734.
- L-Proline [extracellular space] + H2O [cytosol] + ATP [cytosol] => Phosphate [cytosol] + L-Proline [cytosol] + ADP [cytosol] + H+ [cytosol]. L-proline transport via ABC system, encoded by lp_1607. Rhea 29815, 29816; MetaNetX MNXR103210.
- D-Methionine [extracellular space] + H2O [cytosol] + ATP [cytosol] => Phosphate [cytosol] + D-Methionine [cytosol] + ADP [cytosol] + H+ [cytosol]. D-methionine transport via ABC system, encoded by (lp_1745 and lp_1744) or (lp_1745 and lp_1744) or (lp_1746 and lp_1744 and lp_1745) or (lp_1745 and lp_1744). Rhea 29767, 29768; MetaNetX MNXR101472.
- H2O + ADPribose => Alpha-D-Ribose 5-phosphate + 2 H+ + AMP in the cytosol. ADPribose diphosphatase (EC 3.6.1.13), encoded by lp_2183 or lp_1790. MetaNetX MNXR95480.
- H+ [extracellular space] + D Gluconate [extracellular space] <=> D Gluconate [cytosol] + H+ [cytosol]. D gluconate transport via proton symport, encoded by lp_1249. Rhea 28831, 28832; MetaNetX MNXR100209.
- D Gluconate + ATP => ADP + H+ + 6-Phospho-D-gluconate in the cytosol. Gluconokinase (EC 2.7.1.12), encoded by lp_1250. Rhea 19433, 19434; KEGG R01737; MetaNetX MNXR100390.
- H+ [extracellular space] + D-Serine [extracellular space] <=> D-Serine [cytosol] + H+ [cytosol]. D-serine transport via proton symport, encoded by lp_3339. MetaNetX MNXR97798.
- ATP + D-Fructose => ADP + H+ + D-Fructose 6-phosphate in the cytosol. Hexokinase (D-fructose:ATP) (EC 2.7.1.1, 2.7.1.4), encoded by lp_3637. KEGG R00867; MetaNetX MNXR100614.
- Thiamin + ATP => H+ + Thiamine diphosphate + AMP in the cytosol. Thiamine diphosphokinase (EC 2.7.6.2), encoded by lp_1622. Rhea 11576, 11577; KEGG R00619; MetaNetX MNXR104886.
- Zinc [extracellular space] + H2O [cytosol] + ATP [cytosol] => Zinc [cytosol] + Phosphate [cytosol] + ADP [cytosol] + H+ [cytosol]. Zinc transport via ABC system (EC 3.6.3.5), encoded by lp_0464. Rhea 29795, 29796; MetaNetX MNXR105281.
- L-Malate + H+ => CO2 + L-Lactate in the cytosol. Malolactic enzyme, encoded by lp_1118.
- 3 H2O + GTP => Diphosphate + 2 H+ + Formate + 2 5 Diamino 6 hydroxy 4 5 phosphoribosylamino pyrimidine in the cytosol. GTP cyclohydrolase II, encoded by lp_1437. MetaNetX MNXR100454.
- ATP + 5 Formyltetrahydrofolate => ADP + Phosphate + 5,10-Methenyltetrahydrofolate in the cytosol. 5 formyltetrahydrofolate cyclo ligase, encoded by lp_1570.
- Thymidine + GTP => H+ + DTMP + GDP in the cytosol. Thymidine kinase GTPThymidine, encoded by lp_2379.
- H2O + Sn-Glycero-3-phospho-1-inositol => Glycerol 3-phosphate + Myo-Inositol + H+ in the cytosol. Glycerophosphodiester phosphodiesterase (Glycerophosphoinositol) (EC 3.1.4.44), encoded by lp_2582 or lp_1578. Rhea 16501, 16502; KEGG R01193; MetaNetX MNXR100414.
- H2O + Glycerophosphoglycerol => Glycerol 3-phosphate + H+ + Glycerol in the cytosol. Glycerophosphodiester phosphodiesterase (Glycerophosphoglycerol) (EC 3.1.4.46), encoded by lp_2582 or lp_1578. MetaNetX MNXR100413.
- H2O + Glycerophosphoserine => Glycerol 3-phosphate + L-Serine + H+ in the cytosol. Glycerophosphodiester phosphodiesterase (Glycerophosphoserine) (EC 3.1.4.46), encoded by lp_2582 or lp_1578. Rhea 29875, 29876; MetaNetX MNXR100412.
- L-Serine => Pyruvate + Ammonium in the cytosol. L-serine deaminase (EC 4.3.1.15, 4.3.1.17, 4.3.1.19), encoded by lp_0505 and lp_0506. Rhea 19169, 19170; KEGG R00220, R00223; MetaNetX MNXR104339.
- L-Serine + ATP + TRNA(Ser) => Diphosphate + L-Seryl-tRNA(Ser) + H+ + AMP in the cytosol. Seryl tRNA synthetase, encoded by lp_1012.
- L-Serine + Indole => H2O + L-Tryptophan in the cytosol. Tryptophan synthase (indole) (EC 4.2.1.122, 4.2.1.20), encoded by lp_1658 and lp_1657. Rhea 26434, 26435; KEGG R00674; MetaNetX MNXR104946.
- H2O + Sn-Glycero-3-phosphoethanolamine => Ethanolamine + H+ + Glycerol 3-phosphate in the cytosol. Glycerophosphodiester phosphodiesterase (Glycerophosphoethanolamine) (EC 3.1.4.2, 3.1.4.46), encoded by lp_2582 or lp_1578. Rhea 29319, 29320; KEGG R01470; MetaNetX MNXR100411.
- H2O + Sn-Glycero-3-phosphocholine => Glycerol 3-phosphate + Choline + H+ in the cytosol. Glycerophosphodiester phosphodiesterase (Glycerophosphocholine) (EC 3.1.4.2, 3.1.4.46), encoded by lp_2582 or lp_1578. Rhea 16061, 16062; KEGG R01030; MetaNetX MNXR100410.
- 2-Dehydropantoate + NADPH + H+ => (R)-Pantoate + NADP+ in the cytosol. 2-dehydropantoate 2-reductase (EC 1.1.1.169), encoded by lp_2788. Rhea 16233, 16234; KEGG R02472; MetaNetX MNXR97779.
- Acetoacetyl acyl carrier protein + NADPH + H+ => NADP+ + 3R 3 Hydroxybutanoyl acyl carrier protein in the cytosol. 3R 3 Hydroxybutanoyl acyl carrier proteinNADP oxidoreductase, encoded by lp_1674.
- 3R 3 Hydroxybutanoyl acyl carrier protein => H2O + But 2 enoyl acyl carrier protein in the cytosol. 3R 3 Hydroxybutanoyl acyl carrier protein hydro lyase, encoded by lp_1670.
- H+ + NADH + But 2 enoyl acyl carrier protein => Butyryl acyl carrier protein + NAD+ in the cytosol. Butyryl acyl carrier proteinmalonyl CoA C acyltransferase, encoded by lp_1681.
- H2O + H+ + Adenosine => Inosine + Ammonium in the cytosol. Adenosine deaminase (EC 3.5.4.4), encoded by lp_0696. Rhea 24408, 24409; KEGG R01560; MetaNetX MNXR95432.
- H2O + H+ + N6 Acetyl LL 2 6 diaminoheptanedioate => Acetate + LL-2,6-Diaminoheptanedioate in the cytosol. Acetyl diaminopimelate deacetylase, encoded by lp_2263.
- H2O + Cytosine + H+ => Uracil + Ammonium in the cytosol. Cytosine deaminase (EC 3.5.4.1), encoded by lp_0696. Rhea 20605, 20606; KEGG R00974; MetaNetX MNXR96927.
- H2O + Diphosphate => H+ + 2 Phosphate in the cytosol. Inorganic diphosphatase (EC 3.6.1.1), encoded by lp_1837. Rhea 24576, 24577; KEGG R00004; MetaNetX MNXR100808.
- 2 H+ + O2 + 2 NADH => 2 H2O + 2 NAD+ in the cytosol. NADH oxidase H2O forming, encoded by lp_3449 or lp_1925. Closed in the default model.
- H+ + NADH + Hydrogen peroxide => 2 H2O + NAD+ in the cytosol. NADH peroxidase (EC 1.11.1.1), encoded by lp_3449. Rhea 18509, 18510; KEGG R00090; MetaNetX MNXR101879. Closed in the default model.
- ATP + (R)-Pantothenate => ADP + H+ + D-4'-Phosphopantothenate in the cytosol. Pantothenate kinase (EC 2.7.1.33), encoded by lp_0913. Rhea 16373, 16374; KEGG R03018; MetaNetX MNXR103050.
- D-Glycerate 2-phosphate <=> H2O + Phosphoenolpyruvate in the cytosol. Enolase (EC 4.2.1.11), encoded by lp_0792. Rhea 10164, 10165; KEGG R00658; MetaNetX MNXR97932.
- Phosphoenolpyruvate [cytosol] + D-Glucose [extracellular space] => D-Glucose 6-phosphate [cytosol] + Pyruvate [cytosol]. D-glucose transport via PEP:Pyr PTS, encoded by lp_1274 and lp_1273 and (lp_0576 or lp_0575 or lp_0577). MetaNetX MNXR100237.
- Phosphoenolpyruvate [cytosol] + N Acetyl D galactosamine [extracellular space] => Pyruvate [cytosol] + N Acetyl D galactosamine 6 phosphate C8H16NO9P [cytosol]. N acetylgalactosamine PTS, encoded by lp_1274 and lp_1273.
- Phosphoenolpyruvate [cytosol] + D-Mannitol [extracellular space] => Pyruvate [cytosol] + D-Mannitol 1-phosphate [cytosol]. Mannitol transport via PEP:Pyr PTS, encoded by lp_0230 and lp_1274 and lp_0232 and lp_1273. MetaNetX MNXR101677.
- N-Acetyl-D-glucosamine [extracellular space] + Phosphoenolpyruvate [cytosol] => Pyruvate [cytosol] + N-Acetyl-D-glucosamine 6-phosphate [cytosol]. N-Acetyl-D-glucosamine transport via PEP:Pyr PTS, encoded by (lp_1274 and lp_1273) or (lp_1274 and lp_1273). MetaNetX MNXR95253.
- Phosphoenolpyruvate [cytosol] + Galactitol [extracellular space] => Pyruvate [cytosol] + Galactitol 1-phosphate [cytosol]. Galactitol transport via PEP:Pyr PTS, encoded by lp_1274 and lp_1273. MetaNetX MNXR100018.
- Phosphoenolpyruvate [cytosol] + D-Mannose [extracellular space] => Pyruvate [cytosol] + D-Mannose 6-phosphate [cytosol]. D-mannose transport via PEP:Pyr PTS, encoded by lp_1274 and lp_1273 and (lp_0576 or lp_0575 or lp_0577). MetaNetX MNXR101401.
- Phosphoenolpyruvate [cytosol] + D-Sorbitol [extracellular space] => Pyruvate [cytosol] + D-Sorbitol 6-phosphate [cytosol]. D-sorbitol transport via PEP:Pyr PTS, encoded by lp_1274 and lp_1273. MetaNetX MNXR104290.
- Phosphoenolpyruvate [cytosol] + Sucrose [extracellular space] => Pyruvate [cytosol] + Sucrose 6-phosphate [cytosol]. Sucrose transport via PEP:Pyr PTS, encoded by (lp_1274 and lp_3522 and lp_1273) or (lp_1274 and lp_1273). MetaNetX MNXR104643.
- D-Fructose [extracellular space] + Phosphoenolpyruvate [cytosol] => D-Fructose 1-phosphate [cytosol] + Pyruvate [cytosol]. D-fructose transport via PEP:Pyr PTS, encoded by (lp_1274 and lp_1273 and (lp_0576 or lp_0575 or lp_0577)) or (lp_1274 and lp_1273 and lp_2097). MetaNetX MNXR99661.
- D-Fructose 1-phosphate + ATP => ADP + H+ + D-Fructose 1,6-bisphosphate in the cytosol. Fructose-1-phosphate kinase (EC 2.7.1.56), encoded by lp_2096. Rhea 14213, 14214; MetaNetX MNXR99652.
- Phosphoenolpyruvate [cytosol] + Cellobiose [extracellular space] => Pyruvate [cytosol] + 6-Phospho-beta-D-glucosyl-(1,4)-D-glucose [cytosol]. Cellobiose transport via PEPPyr PTS, encoded by (lp_1274 and lp_1273) or (lp_2780 and lp_3009 and lp_3010 and lp_1274 and lp_1273). MetaNetX MNXR96586.
- H2O + 6-Phospho-beta-D-glucosyl-(1,4)-D-glucose => D-Glucose 6-phosphate + D-Glucose in the cytosol. 6-phospho-beta-glucosidase, encoded by lp_2777 or lp_3011. MetaNetX MNXR96242.
- Phosphoenolpyruvate + H+ + ADP => Pyruvate + ATP in the cytosol. Pyruvate kinase (EC 2.7.1.40), encoded by lp_1897. Rhea 18157, 18158; KEGG R00200; MetaNetX MNXR103371.
- Phosphoenolpyruvate [cytosol] + Trehalose [extracellular space] => Pyruvate [cytosol] + Alpha,alpha'-Trehalose 6-phosphate [cytosol]. Trehalose transport via PEP:Pyr PTS (EC 2.7.1.69), encoded by lp_1274 and lp_0264 and lp_1273. MetaNetX MNXR104931.
- H2O + Alpha,alpha'-Trehalose 6-phosphate => D-Glucose 6-phosphate + D-Glucose in the cytosol. Trehalose-6-phosphate hydrolase (EC 3.2.1.122, 3.2.1.93), encoded by lp_3641. Rhea 23008, 23009; KEGG R00837, R06113; MetaNetX MNXR104925.
- H2O + GTP => 2-Amino-4-hydroxy-6-(erythro-1,2,3-trihydroxypropyl)dihydropteridine triphosphate + H+ + Formate in the cytosol. GTP cyclohydrolase I (EC 3.5.4.16), encoded by lp_3297. Rhea 17473, 17474; KEGG R00424; MetaNetX MNXR100453.
- UDPglucose + 0.01 Monoglucosyl 1 2 diacylglycerol => UDP + 0.01 Diglucosyl 1 2 diacylglycerol + H+ in the cytosol. UDP glucosyltransferase diacylglycerol, encoded by lp_2196.
- ADPglucose => Glycogen + H+ + ADP in the cytosol. Glycogen synthase (ADPGlc) (EC 2.4.1.21), encoded by lp_0023 and lp_0020. MetaNetX MNXR100223.
- Glycogen + Phosphate => D-Glucose 1-phosphate in the cytosol. Glycogen phosphorylase, encoded by lp_0024 and lp_0025. MetaNetX MNXR100214.
- UTP + H+ + D-Glucose 1-phosphate <=> Diphosphate + UDPglucose in the cytosol. UTP-glucose-1-phosphate uridylyltransferase (irreversible) (EC 2.7.7.64, 2.7.7.9), encoded by lp_0757. Rhea 19889, 19890; KEGG R00289; MetaNetX MNXR100022.
- UDPglucose + 0.01 1 2 diacylglycerol lactis specific => UDP + H+ + 0.01 Monoglucosyl 1 2 diacylglycerol in the cytosol. UDP glucosyltransferase monoacylglycerol, encoded by lp_2196.
- 2 UDPglucose + 0.01 1 2 diacylglycerol lactis specific => 2 UDP + 0.01 Diglucosyl 1 2 diacylglycerol + 2 H+ in the cytosol. 1 2 diacylglycerol 3 glucosyltransferase Lactis specific, encoded by lp_1276 and lp_1275.
- H+ + ATP + D-Glucose 1-phosphate => Diphosphate + ADPglucose in the cytosol. Glucose-1-phosphate adenylyltransferase (EC 2.7.7.27), encoded by lp_0022 and lp_0021. Rhea 12120, 12121; KEGG R00948; MetaNetX MNXR100243.
- DTTP + H+ + D-Glucose 1-phosphate => Diphosphate + DTDPglucose in the cytosol. Glucose 1 phosphate thymidylyltransferase, encoded by lp_1186.
- DTDPglucose => H2O + DTDP-4-dehydro-6-deoxy-D-glucose in the cytosol. DTDPglucose 4 6 dehydratase, encoded by lp_1189.
- Oxidized glutathione + NADPH + H+ => 2 Reduced glutathione + NADP+ in the cytosol. Glutathione oxidoreductase (EC 1.8.1.7), encoded by lp_0369. Rhea 11740, 11741; KEGG R00115; MetaNetX MNXR100098. Closed in the default model.
- 2 Reduced glutathione + Hydrogen peroxide => 2 H2O + Oxidized glutathione in the cytosol. Glutathione peridoxase (EC 1.11.1.9), encoded by lp_0220. Rhea 16833, 16834; KEGG R00274; MetaNetX MNXR100446. Closed in the default model.

Subsystem: MetaDraft reactions usr-iNF517